Fatty acid metabolism - Bombus huntii (Hunt bumble bee)
KEGG pathway bhun01212
Organism: Bombus huntii (Hunt bumble bee) (Eukaryotes > Animals > Insects > Hymenoptera)
Derived from the reference map by orthology, which does not show that the pathway is active here.
Class: Pathway map

## Fatty acid biosynthesis, elongation (module M00083, complete in this genome)
Step 1: Acetyl-[acyl-carrier protein] + Malonyl-[acyl-carrier protein] => Acetoacetyl-[acp]. Acetyl-[acyl-carrier protein] + Malonyl-[acyl-carrier protein] <=> Acetoacetyl-[acp] + CO2 + Acyl-carrier protein (R04355, EC 2.3.1.179, 2.3.1.85). Catalysed by fatty acid synthase, animal type: FASN1 (126865416), 126873879; 3-oxoacyl-[acyl-carrier-protein] synthase II: 126864415.
Step 2: Acetoacetyl-[acp] => (3R)-3-Hydroxybutanoyl-[acyl-carrier protein]. (3R)-3-Hydroxybutanoyl-[acyl-carrier protein] + NADP+ <=> Acetoacetyl-[acp] + NADPH + H+ (R04533, EC 2.3.1.85). Catalysed by fatty acid synthase, animal type: FASN1, 126873879.
Step 3: (3R)-3-Hydroxybutanoyl-[acyl-carrier protein] => But-2-enoyl-[acyl-carrier protein]. (3R)-3-Hydroxybutanoyl-[acyl-carrier protein] <=> But-2-enoyl-[acyl-carrier protein] + H2O (R04428, EC 2.3.1.85). Catalysed by fatty acid synthase, animal type: FASN1, 126873879.
Step 4: But-2-enoyl-[acyl-carrier protein] => Butyryl-[acp]. Butyryl-[acp] + NADP+ <=> But-2-enoyl-[acyl-carrier protein] + NADPH + H+ (R04430, EC 2.3.1.85, 1.3.1.-). Catalysed by fatty acid synthase, animal type: FASN1, 126873879; mitochondrial enoyl-[acyl-carrier protein] reductase / trans-2-enoyl-CoA reductase: 126873477.
Step 5: Butyryl-[acp] + Malonyl-[acyl-carrier protein] => 3-Oxohexanoyl-[acp]. Butyryl-[acp] + Malonyl-[acyl-carrier protein] <=> 3-Oxohexanoyl-[acp] + CO2 + Acyl-carrier protein (R04952, EC 2.3.1.179, 2.3.1.85). Catalysed by fatty acid synthase, animal type: FASN1, 126873879; 3-oxoacyl-[acyl-carrier-protein] synthase II: 126864415.
Step 6: 3-Oxohexanoyl-[acp] => (3R)-3-Hydroxyhexanoyl-[acyl-carrier protein]. (3R)-3-Hydroxyhexanoyl-[acyl-carrier protein] + NADP+ <=> 3-Oxohexanoyl-[acp] + NADPH + H+ (R04953, EC 2.3.1.85). Catalysed by fatty acid synthase, animal type: FASN1, 126873879.
Step 7: (3R)-3-Hydroxyhexanoyl-[acyl-carrier protein] => trans-Hex-2-enoyl-[acp]. (3R)-3-Hydroxyhexanoyl-[acyl-carrier protein] <=> trans-Hex-2-enoyl-[acp] + H2O (R04954, EC 2.3.1.85). Catalysed by fatty acid synthase, animal type: FASN1, 126873879.
Step 8: trans-Hex-2-enoyl-[acp] => Hexanoyl-[acp]. Hexanoyl-[acp] + NADP+ <=> trans-Hex-2-enoyl-[acp] + NADPH + H+ (R04956, EC 2.3.1.85, 1.3.1.-). Catalysed by fatty acid synthase, animal type: FASN1, 126873879; mitochondrial enoyl-[acyl-carrier protein] reductase / trans-2-enoyl-CoA reductase: 126873477.
Step 9: Hexanoyl-[acp] + Malonyl-[acyl-carrier protein] => 3-Oxooctanoyl-[acp]. Hexanoyl-[acp] + Malonyl-[acyl-carrier protein] <=> 3-Oxooctanoyl-[acp] + CO2 + Acyl-carrier protein (R04957, EC 2.3.1.179, 2.3.1.85). Catalysed by fatty acid synthase, animal type: FASN1, 126873879; 3-oxoacyl-[acyl-carrier-protein] synthase II: 126864415.
Step 10: 3-Oxooctanoyl-[acp] => (3R)-3-Hydroxyoctanoyl-[acyl-carrier protein]. (3R)-3-Hydroxyoctanoyl-[acyl-carrier protein] + NADP+ <=> 3-Oxooctanoyl-[acp] + NADPH + H+ (R04536, EC 2.3.1.85). Catalysed by fatty acid synthase, animal type: FASN1, 126873879.
Step 11: (3R)-3-Hydroxyoctanoyl-[acyl-carrier protein] => trans-Oct-2-enoyl-[acp]. (3R)-3-Hydroxyoctanoyl-[acyl-carrier protein] <=> trans-Oct-2-enoyl-[acp] + H2O (R04537, EC 2.3.1.85). Catalysed by fatty acid synthase, animal type: FASN1, 126873879.
Step 12: trans-Oct-2-enoyl-[acp] => Octanoyl-[acp]. Octanoyl-[acp] + NADP+ <=> trans-Oct-2-enoyl-[acp] + NADPH + H+ (R04959, EC 2.3.1.85, 1.3.1.-). Catalysed by fatty acid synthase, animal type: FASN1, 126873879; mitochondrial enoyl-[acyl-carrier protein] reductase / trans-2-enoyl-CoA reductase: 126873477.
Step 13: Octanoyl-[acp] + Malonyl-[acyl-carrier protein] => 3-Oxodecanoyl-[acp]. Octanoyl-[acp] + Malonyl-[acyl-carrier protein] <=> 3-Oxodecanoyl-[acp] + CO2 + Acyl-carrier protein (R04960, EC 2.3.1.179, 2.3.1.85). Catalysed by fatty acid synthase, animal type: FASN1, 126873879; 3-oxoacyl-[acyl-carrier-protein] synthase II: 126864415.
Step 14: 3-Oxodecanoyl-[acp] => (3R)-3-Hydroxydecanoyl-[acyl-carrier protein]. (3R)-3-Hydroxydecanoyl-[acyl-carrier protein] + NADP+ <=> 3-Oxodecanoyl-[acp] + NADPH (R04534, EC 2.3.1.85). Catalysed by fatty acid synthase, animal type: FASN1, 126873879.
Step 15: (3R)-3-Hydroxydecanoyl-[acyl-carrier protein] => trans-Dec-2-enoyl-[acp]. (3R)-3-Hydroxydecanoyl-[acyl-carrier protein] <=> trans-Dec-2-enoyl-[acp] + H2O (R04535, EC 2.3.1.85). Catalysed by fatty acid synthase, animal type: FASN1, 126873879.
Step 16: trans-Dec-2-enoyl-[acp] => Decanoyl-[acp]. Decanoyl-[acp] + NADP+ <=> trans-Dec-2-enoyl-[acp] + NADPH + H+ (R04962, EC 2.3.1.85, 1.3.1.-). Catalysed by fatty acid synthase, animal type: FASN1, 126873879; mitochondrial enoyl-[acyl-carrier protein] reductase / trans-2-enoyl-CoA reductase: 126873477.
Step 17: Decanoyl-[acp] + Malonyl-[acyl-carrier protein] => 3-Oxododecanoyl-[acp]. Decanoyl-[acp] + Malonyl-[acyl-carrier protein] <=> 3-Oxododecanoyl-[acp] + CO2 + Acyl-carrier protein (R04963, EC 2.3.1.179, 2.3.1.85). Catalysed by fatty acid synthase, animal type: FASN1, 126873879; 3-oxoacyl-[acyl-carrier-protein] synthase II: 126864415.
Step 18: 3-Oxododecanoyl-[acp] => (3R)-3-Hydroxydodecanoyl-[acyl-carrier protein]. (3R)-3-Hydroxydodecanoyl-[acyl-carrier protein] + NADP+ <=> 3-Oxododecanoyl-[acp] + NADPH + H+ (R04964, EC 2.3.1.85). Catalysed by fatty acid synthase, animal type: FASN1, 126873879.
Step 19: (3R)-3-Hydroxydodecanoyl-[acyl-carrier protein] => trans-Dodec-2-enoyl-[acp]. (3R)-3-Hydroxydodecanoyl-[acyl-carrier protein] <=> trans-Dodec-2-enoyl-[acp] + H2O (R04965, EC 2.3.1.85). Catalysed by fatty acid synthase, animal type: FASN1, 126873879.
Step 20: trans-Dodec-2-enoyl-[acp] => Dodecanoyl-[acyl-carrier protein]. Dodecanoyl-[acyl-carrier protein] + NADP+ <=> trans-Dodec-2-enoyl-[acp] + NADPH + H+ (R04725, EC 2.3.1.85, 1.3.1.-). Catalysed by fatty acid synthase, animal type: FASN1, 126873879; mitochondrial enoyl-[acyl-carrier protein] reductase / trans-2-enoyl-CoA reductase: 126873477.
Step 21: Dodecanoyl-[acyl-carrier protein] + Malonyl-[acyl-carrier protein] => 3-Oxotetradecanoyl-[acp]. Dodecanoyl-[acyl-carrier protein] + Malonyl-[acyl-carrier protein] <=> 3-Oxotetradecanoyl-[acp] + CO2 + Acyl-carrier protein (R04726, EC 2.3.1.179, 2.3.1.85). Catalysed by fatty acid synthase, animal type: FASN1, 126873879; 3-oxoacyl-[acyl-carrier-protein] synthase II: 126864415.
Step 22: 3-Oxotetradecanoyl-[acp] => (3R)-3-Hydroxytetradecanoyl-[acyl-carrier protein]. (3R)-3-Hydroxytetradecanoyl-[acyl-carrier protein] + NADP+ <=> 3-Oxotetradecanoyl-[acp] + NADPH + H+ (R04566, EC 2.3.1.85). Catalysed by fatty acid synthase, animal type: FASN1, 126873879.
Step 23: (3R)-3-Hydroxytetradecanoyl-[acyl-carrier protein] => trans-Tetradec-2-enoyl-[acp]. (3R)-3-Hydroxytetradecanoyl-[acyl-carrier protein] <=> trans-Tetradec-2-enoyl-[acp] + H2O (R04568, EC 2.3.1.85). Catalysed by fatty acid synthase, animal type: FASN1, 126873879.
Step 24: trans-Tetradec-2-enoyl-[acp] => Tetradecanoyl-[acp]. Tetradecanoyl-[acp] + NADP+ <=> trans-Tetradec-2-enoyl-[acp] + NADPH + H+ (R04967, EC 2.3.1.85, 1.3.1.-). Catalysed by fatty acid synthase, animal type: FASN1, 126873879; mitochondrial enoyl-[acyl-carrier protein] reductase / trans-2-enoyl-CoA reductase: 126873477.
Step 25: Tetradecanoyl-[acp] + Malonyl-[acyl-carrier protein] => 3-Oxohexadecanoyl-[acp]. Tetradecanoyl-[acp] + Malonyl-[acyl-carrier protein] <=> 3-Oxohexadecanoyl-[acp] + CO2 + Acyl-carrier protein (R04968, EC 2.3.1.179, 2.3.1.85). Catalysed by fatty acid synthase, animal type: FASN1, 126873879; 3-oxoacyl-[acyl-carrier-protein] synthase II: 126864415.
Step 26: 3-Oxohexadecanoyl-[acp] => (3R)-3-Hydroxypalmitoyl-[acyl-carrier protein]. (3R)-3-Hydroxypalmitoyl-[acyl-carrier protein] + NADP+ <=> 3-Oxohexadecanoyl-[acp] + NADPH + H+ (R04543, EC 2.3.1.85). Catalysed by fatty acid synthase, animal type: FASN1, 126873879.
Step 27: (3R)-3-Hydroxypalmitoyl-[acyl-carrier protein] => trans-Hexadec-2-enoyl-[acp]. (3R)-3-Hydroxypalmitoyl-[acyl-carrier protein] <=> trans-Hexadec-2-enoyl-[acp] + H2O (R04544, EC 2.3.1.85). Catalysed by fatty acid synthase, animal type: FASN1, 126873879.
Step 28: trans-Hexadec-2-enoyl-[acp] => Hexadecanoyl-[acp]. Hexadecanoyl-[acp] + NADP+ <=> trans-Hexadec-2-enoyl-[acp] + NADPH + H+ (R04970, EC 2.3.1.85, 1.3.1.-). Catalysed by fatty acid synthase, animal type: FASN1, 126873879; mitochondrial enoyl-[acyl-carrier protein] reductase / trans-2-enoyl-CoA reductase: 126873477.

## beta-Oxidation (module M00087, complete in this genome)
Step 1: Palmitoyl-CoA => trans-Hexadec-2-enoyl-CoA. Palmitoyl-CoA + FAD <=> trans-Hexadec-2-enoyl-CoA + FADH2 (R01279, EC 1.3.3.6, 1.3.8.7, 1.3.8.9). Catalysed by acyl-CoA oxidase: Acox3 (126865510), ACOX1 (126870044), 126870045; acyl-CoA dehydrogenase: Mcad (126863669); very long chain acyl-CoA dehydrogenase: Acadvl (126866188).
Step 2: trans-Hexadec-2-enoyl-CoA <=> (S)-3-Hydroxyhexadecanoyl-CoA. (S)-3-Hydroxyhexadecanoyl-CoA <=> trans-Hexadec-2-enoyl-CoA + H2O (R04738, EC 4.2.1.17). Catalysed by enoyl-CoA hydratase: Echs1 (126874722); enoyl-CoA hydratase / long-chain 3-hydroxyacyl-CoA dehydrogenase: Mtpalpha (126864222).
Step 3: (S)-3-Hydroxyhexadecanoyl-CoA <=> 3-Oxopalmitoyl-CoA. (S)-3-Hydroxyhexadecanoyl-CoA + NAD+ <=> 3-Oxopalmitoyl-CoA + NADH + H+ (R04737, EC 1.1.1.211). Catalysed by enoyl-CoA hydratase / long-chain 3-hydroxyacyl-CoA dehydrogenase: Mtpalpha.
Step 4: 3-Oxopalmitoyl-CoA <=> Tetradecanoyl-CoA + Acetyl-CoA. Tetradecanoyl-CoA + Acetyl-CoA <=> CoA + 3-Oxopalmitoyl-CoA (R03991, EC 2.3.1.16). Catalysed by acetyl-CoA acyltransferase 2: yip2 (126866371); acetyl-CoA acyltransferase: Mtpbeta (126867637).
Step 5: Tetradecanoyl-CoA => trans-Tetradec-2-enoyl-CoA. Tetradecanoyl-CoA + FAD <=> trans-Tetradec-2-enoyl-CoA + FADH2 (R03990, EC 1.3.3.6, 1.3.8.7, 1.3.8.9). Catalysed by acyl-CoA oxidase: Acox3, ACOX1, 126870045; acyl-CoA dehydrogenase: Mcad; very long chain acyl-CoA dehydrogenase: Acadvl.
Step 6: trans-Tetradec-2-enoyl-CoA <=> (S)-3-Hydroxytetradecanoyl-CoA. (S)-3-Hydroxytetradecanoyl-CoA <=> trans-Tetradec-2-enoyl-CoA + H2O (R04740, EC 4.2.1.17). Catalysed by enoyl-CoA hydratase: Echs1; enoyl-CoA hydratase / long-chain 3-hydroxyacyl-CoA dehydrogenase: Mtpalpha.
Step 7: (S)-3-Hydroxytetradecanoyl-CoA <=> 3-Oxotetradecanoyl-CoA. (S)-3-Hydroxytetradecanoyl-CoA + NAD+ <=> 3-Oxotetradecanoyl-CoA + NADH (R04739, EC 1.1.1.211). Catalysed by enoyl-CoA hydratase / long-chain 3-hydroxyacyl-CoA dehydrogenase: Mtpalpha.
Step 8: 3-Oxotetradecanoyl-CoA <=> Lauroyl-CoA + Acetyl-CoA. Lauroyl-CoA + Acetyl-CoA <=> CoA + 3-Oxotetradecanoyl-CoA (R03858, EC 2.3.1.16). Catalysed by acetyl-CoA acyltransferase 2: yip2; acetyl-CoA acyltransferase: Mtpbeta.
Step 9: Lauroyl-CoA => 2-trans-Dodecenoyl-CoA. Lauroyl-CoA + FAD <=> 2-trans-Dodecenoyl-CoA + FADH2 (R03857, EC 1.3.3.6, 1.3.8.7). Catalysed by acyl-CoA oxidase: Acox3, ACOX1, 126870045; acyl-CoA dehydrogenase: Mcad.
Step 10: 2-trans-Dodecenoyl-CoA <=> (S)-3-Hydroxydodecanoyl-CoA. (S)-3-Hydroxydodecanoyl-CoA <=> 2-trans-Dodecenoyl-CoA + H2O (R04170, EC 4.2.1.17). Catalysed by enoyl-CoA hydratase: Echs1; enoyl-CoA hydratase / long-chain 3-hydroxyacyl-CoA dehydrogenase: Mtpalpha.
Step 11: (S)-3-Hydroxydodecanoyl-CoA <=> 3-Oxododecanoyl-CoA. (S)-3-Hydroxydodecanoyl-CoA + NAD+ <=> 3-Oxododecanoyl-CoA + NADH + H+ (R04741, EC 1.1.1.211). Catalysed by enoyl-CoA hydratase / long-chain 3-hydroxyacyl-CoA dehydrogenase: Mtpalpha.
Step 12: 3-Oxododecanoyl-CoA <=> Decanoyl-CoA + Acetyl-CoA. Decanoyl-CoA + Acetyl-CoA <=> CoA + 3-Oxododecanoyl-CoA (R04742, EC 2.3.1.16). Catalysed by acetyl-CoA acyltransferase 2: yip2; acetyl-CoA acyltransferase: Mtpbeta.
Step 13: Decanoyl-CoA => trans-Dec-2-enoyl-CoA. Decanoyl-CoA + FAD <=> trans-Dec-2-enoyl-CoA + FADH2 (R04754, EC 1.3.3.6, 1.3.8.7). Catalysed by acyl-CoA oxidase: Acox3, ACOX1, 126870045; acyl-CoA dehydrogenase: Mcad.
Step 14: trans-Dec-2-enoyl-CoA <=> (S)-Hydroxydecanoyl-CoA. (S)-Hydroxydecanoyl-CoA <=> trans-Dec-2-enoyl-CoA + H2O (R04744, EC 4.2.1.17). Catalysed by enoyl-CoA hydratase: Echs1; enoyl-CoA hydratase / long-chain 3-hydroxyacyl-CoA dehydrogenase: Mtpalpha.
Step 15: (S)-Hydroxydecanoyl-CoA <=> 3-Oxodecanoyl-CoA. (S)-Hydroxydecanoyl-CoA + NAD+ <=> 3-Oxodecanoyl-CoA + NADH + H+ (R04743, EC 1.1.1.211). Catalysed by enoyl-CoA hydratase / long-chain 3-hydroxyacyl-CoA dehydrogenase: Mtpalpha.
Step 16: 3-Oxodecanoyl-CoA <=> Octanoyl-CoA + Acetyl-CoA. Octanoyl-CoA + Acetyl-CoA <=> CoA + 3-Oxodecanoyl-CoA (R03778, EC 2.3.1.16). Catalysed by acetyl-CoA acyltransferase 2: yip2; acetyl-CoA acyltransferase: Mtpbeta.
Step 17: Octanoyl-CoA => trans-Oct-2-enoyl-CoA. Octanoyl-CoA + FAD <=> trans-Oct-2-enoyl-CoA + FADH2 (R03777, EC 1.3.3.6, 1.3.8.7). Catalysed by acyl-CoA oxidase: Acox3, ACOX1, 126870045; acyl-CoA dehydrogenase: Mcad.
Step 18: trans-Oct-2-enoyl-CoA <=> (S)-3-Hydroxyoctanoyl-CoA. (S)-3-Hydroxyoctanoyl-CoA <=> trans-Oct-2-enoyl-CoA + H2O (R04746, EC 4.2.1.17). Catalysed by enoyl-CoA hydratase: Echs1; enoyl-CoA hydratase / long-chain 3-hydroxyacyl-CoA dehydrogenase: Mtpalpha.
Step 19: (S)-3-Hydroxyoctanoyl-CoA <=> 3-Oxooctanoyl-CoA. (S)-3-Hydroxyoctanoyl-CoA + NAD+ <=> 3-Oxooctanoyl-CoA + NADH + H+ (R04745, EC 1.1.1.211). Catalysed by enoyl-CoA hydratase / long-chain 3-hydroxyacyl-CoA dehydrogenase: Mtpalpha.
Step 20: 3-Oxooctanoyl-CoA <=> Hexanoyl-CoA + Acetyl-CoA. Hexanoyl-CoA + Acetyl-CoA <=> CoA + 3-Oxooctanoyl-CoA (R04747, EC 2.3.1.16). Catalysed by acetyl-CoA acyltransferase 2: yip2; acetyl-CoA acyltransferase: Mtpbeta.
Step 21: Hexanoyl-CoA => trans-Hex-2-enoyl-CoA. Hexanoyl-CoA + FAD <=> trans-Hex-2-enoyl-CoA + FADH2 (R04751, EC 1.3.3.6, 1.3.8.1, 1.3.8.5, 1.3.8.7). Catalysed by acyl-CoA oxidase: Acox3, ACOX1, 126870045; butyryl-CoA dehydrogenase: Arc42 (126868248); acyl-CoA dehydrogenase: Mcad; short-chain 2-methylacyl-CoA dehydrogenase: 126870741.
Step 22: trans-Hex-2-enoyl-CoA <=> (S)-Hydroxyhexanoyl-CoA. (S)-Hydroxyhexanoyl-CoA <=> trans-Hex-2-enoyl-CoA + H2O (R04749, EC 4.2.1.17). Catalysed by enoyl-CoA hydratase: Echs1; enoyl-CoA hydratase / long-chain 3-hydroxyacyl-CoA dehydrogenase: Mtpalpha.
Step 23: (S)-Hydroxyhexanoyl-CoA <=> 3-Oxohexanoyl-CoA. (S)-Hydroxyhexanoyl-CoA + NAD+ <=> 3-Oxohexanoyl-CoA + NADH + H+ (R04748, EC 1.1.1.211). Catalysed by enoyl-CoA hydratase / long-chain 3-hydroxyacyl-CoA dehydrogenase: Mtpalpha.
Step 24: 3-Oxohexanoyl-CoA <=> Butanoyl-CoA + Acetyl-CoA. Acetyl-CoA + Butanoyl-CoA <=> CoA + 3-Oxohexanoyl-CoA (R01177, EC 2.3.1.16, 2.3.1.9). Catalysed by acetyl-CoA C-acetyltransferase: Acat2 (126868296), Acat1 (126869596); acetyl-CoA acyltransferase 2: yip2; acetyl-CoA acyltransferase: Mtpbeta.
Step 25: Butanoyl-CoA <=> Crotonoyl-CoA. Butanoyl-CoA + FAD <=> FADH2 + Crotonoyl-CoA (R01175, EC 1.3.3.6, 1.3.8.1, 1.3.8.7). Catalysed by acyl-CoA oxidase: Acox3, ACOX1, 126870045; butyryl-CoA dehydrogenase: Arc42; acyl-CoA dehydrogenase: Mcad; short-chain 2-methylacyl-CoA dehydrogenase: 126870741.
Step 26: Crotonoyl-CoA <=> (S)-3-Hydroxybutanoyl-CoA. (S)-3-Hydroxybutanoyl-CoA <=> Crotonoyl-CoA + H2O (R03026, EC 4.2.1.17). Catalysed by enoyl-CoA hydratase: Echs1; enoyl-CoA hydratase / long-chain 3-hydroxyacyl-CoA dehydrogenase: Mtpalpha.
Step 27: (S)-3-Hydroxybutanoyl-CoA <=> Acetoacetyl-CoA. Reaction R01975. No gene is listed for this step.
Step 28: Acetoacetyl-CoA <=> Acetyl-CoA. 2 Acetyl-CoA <=> CoA + Acetoacetyl-CoA (R00238, EC 2.3.1.16, 2.3.1.9). Catalysed by acetyl-CoA C-acetyltransferase: Acat2, Acat1; acetyl-CoA acyltransferase 2: yip2; acetyl-CoA acyltransferase: Mtpbeta.

## Fatty acid elongation in mitochondria (module M00085, complete in this genome)
Step 1: Acyl-CoA + Acetyl-CoA => 3-Oxoacyl-CoA. Acyl-CoA + Acetyl-CoA <=> CoA + 3-Oxoacyl-CoA (R00391, EC 2.3.1.16). Catalysed by acetyl-CoA acyltransferase 2: yip2; acetyl-CoA acyltransferase: Mtpbeta.
Step 2: 3-Oxoacyl-CoA => (3S)-3-Hydroxyacyl-CoA. (3S)-3-Hydroxyacyl-CoA + NAD+ <=> 3-Oxoacyl-CoA + NADH + H+ (R01778, EC 1.1.1.211). Catalysed by enoyl-CoA hydratase / long-chain 3-hydroxyacyl-CoA dehydrogenase: Mtpalpha.
Step 3: (3S)-3-Hydroxyacyl-CoA => trans-2,3-Dehydroacyl-CoA. (3S)-3-Hydroxyacyl-CoA <=> trans-2,3-Dehydroacyl-CoA + H2O (R02685, EC 4.2.1.17). Catalysed by enoyl-CoA hydratase: Echs1; enoyl-CoA hydratase / long-chain 3-hydroxyacyl-CoA dehydrogenase: Mtpalpha.
Step 4: trans-2,3-Dehydroacyl-CoA => Acyl-CoA. Acyl-CoA + NADP+ <=> trans-2,3-Dehydroacyl-CoA + NADPH + H+ (R07162, EC 1.3.1.38). Catalysed by mitochondrial enoyl-[acyl-carrier protein] reductase / trans-2-enoyl-CoA reductase: 126873477.
Step 5: From the substrate of step 1: Butanoyl-CoA + Acetyl-CoA <=> 3-Oxohexanoyl-CoA. Reaction R01177 (Acat2, Acat1, yip2, Mtpbeta), as in step 24 of module M00087.
Step 6: 3-Oxohexanoyl-CoA <=> (S)-Hydroxyhexanoyl-CoA. Reaction R04748 (Mtpalpha), as in step 23 of module M00087.
Step 7: (S)-Hydroxyhexanoyl-CoA <=> trans-Hex-2-enoyl-CoA. Reaction R04749 (Echs1, Mtpalpha), as in step 22 of module M00087.
Step 8: trans-Hex-2-enoyl-CoA => Hexanoyl-CoA. trans-Hex-2-enoyl-CoA + NADPH + H+ <=> Hexanoyl-CoA + NADP+ (R06985, EC 1.3.1.38). Catalysed by mitochondrial enoyl-[acyl-carrier protein] reductase / trans-2-enoyl-CoA reductase: 126873477.
Step 9: Hexanoyl-CoA + Acetyl-CoA <=> 3-Oxooctanoyl-CoA. Reaction R04747 (yip2, Mtpbeta), as in step 20 of module M00087.
Step 10: 3-Oxooctanoyl-CoA <=> (S)-3-Hydroxyoctanoyl-CoA. Reaction R04745 (Mtpalpha), as in step 19 of module M00087.
Step 11: (S)-3-Hydroxyoctanoyl-CoA <=> trans-Oct-2-enoyl-CoA. Reaction R04746 (Echs1, Mtpalpha), as in step 18 of module M00087.
Step 12: trans-Oct-2-enoyl-CoA => Octanoyl-CoA. Octanoyl-CoA + NADP+ <=> trans-Oct-2-enoyl-CoA + NADPH + H+ (R03776, EC 1.3.1.38). Catalysed by mitochondrial enoyl-[acyl-carrier protein] reductase / trans-2-enoyl-CoA reductase: 126873477.
Step 13: Octanoyl-CoA + Acetyl-CoA <=> 3-Oxodecanoyl-CoA. Reaction R03778 (yip2, Mtpbeta), as in step 16 of module M00087.
Step 14: 3-Oxodecanoyl-CoA <=> (S)-Hydroxydecanoyl-CoA. Reaction R04743 (Mtpalpha), as in step 15 of module M00087.
Step 15: (S)-Hydroxydecanoyl-CoA <=> trans-Dec-2-enoyl-CoA. Reaction R04744 (Echs1, Mtpalpha), as in step 14 of module M00087.
Step 16: trans-Dec-2-enoyl-CoA => Decanoyl-CoA. Decanoyl-CoA + NADP+ <=> trans-Dec-2-enoyl-CoA + NADPH + H+ (R04753, EC 1.3.1.38). Catalysed by mitochondrial enoyl-[acyl-carrier protein] reductase / trans-2-enoyl-CoA reductase: 126873477.
Step 17: Decanoyl-CoA + Acetyl-CoA <=> 3-Oxododecanoyl-CoA. Reaction R04742 (yip2, Mtpbeta), as in step 12 of module M00087.
Step 18: 3-Oxododecanoyl-CoA <=> (S)-3-Hydroxydodecanoyl-CoA. Reaction R04741 (Mtpalpha), as in step 11 of module M00087.
Step 19: (S)-3-Hydroxydodecanoyl-CoA <=> 2-trans-Dodecenoyl-CoA. Reaction R04170 (Echs1, Mtpalpha), as in step 10 of module M00087.
Step 20: 2-trans-Dodecenoyl-CoA => Lauroyl-CoA. Lauroyl-CoA + NADP+ <=> 2-trans-Dodecenoyl-CoA + NADPH + H+ (R03856, EC 1.3.1.38). Catalysed by mitochondrial enoyl-[acyl-carrier protein] reductase / trans-2-enoyl-CoA reductase: 126873477.
Step 21: Lauroyl-CoA + Acetyl-CoA <=> 3-Oxotetradecanoyl-CoA. Reaction R03858 (yip2, Mtpbeta), as in step 8 of module M00087.
Step 22: 3-Oxotetradecanoyl-CoA <=> (S)-3-Hydroxytetradecanoyl-CoA. Reaction R04739 (Mtpalpha), as in step 7 of module M00087.
Step 23: (S)-3-Hydroxytetradecanoyl-CoA <=> trans-Tetradec-2-enoyl-CoA. Reaction R04740 (Echs1, Mtpalpha), as in step 6 of module M00087.
Step 24: trans-Tetradec-2-enoyl-CoA => Tetradecanoyl-CoA. Tetradecanoyl-CoA + NADP+ <=> trans-Tetradec-2-enoyl-CoA + NADPH + H+ (R03989, EC 1.3.1.38). Catalysed by mitochondrial enoyl-[acyl-carrier protein] reductase / trans-2-enoyl-CoA reductase: 126873477.
Step 25: Tetradecanoyl-CoA + Acetyl-CoA <=> 3-Oxopalmitoyl-CoA. Reaction R03991 (yip2, Mtpbeta), as in step 4 of module M00087.
Step 26: 3-Oxopalmitoyl-CoA <=> (S)-3-Hydroxyhexadecanoyl-CoA. Reaction R04737 (Mtpalpha), as in step 3 of module M00087.
Step 27: (S)-3-Hydroxyhexadecanoyl-CoA <=> trans-Hexadec-2-enoyl-CoA. Reaction R04738 (Echs1, Mtpalpha), as in step 2 of module M00087.
Step 28: trans-Hexadec-2-enoyl-CoA => Palmitoyl-CoA. Palmitoyl-CoA + NADP+ <=> trans-Hexadec-2-enoyl-CoA + NADPH + H+ (R01278, EC 1.3.1.38). Catalysed by mitochondrial enoyl-[acyl-carrier protein] reductase / trans-2-enoyl-CoA reductase: 126873477.

## beta-Oxidation, peroxisome, VLCFA (module M00861, complete in this genome)
Step 1: (6Z,9Z,12Z,15Z,18Z,21Z)-Tetracosahexaenoyl-CoA => (2E,6Z,9Z,12Z,15Z,18Z,21Z)-Tetracosaheptaenoyl-CoA. (6Z,9Z,12Z,15Z,18Z,21Z)-Tetracosahexaenoyl-CoA + Oxygen <=> (2E,6Z,9Z,12Z,15Z,18Z,21Z)-Tetracosaheptaenoyl-CoA + Hydrogen peroxide (R07934, EC 1.3.3.6). Catalysed by acyl-CoA oxidase: Acox3, ACOX1, 126870045.
Step 2: (2E,6Z,9Z,12Z,15Z,18Z,21Z)-Tetracosaheptaenoyl-CoA => (3R,6Z,9Z,12Z,15Z,18Z,21Z)-3-Hydroxytetracosahexaenoyl-CoA. (3R,6Z,9Z,12Z,15Z,18Z,21Z)-3-Hydroxytetracosahexaenoyl-CoA <=> (2E,6Z,9Z,12Z,15Z,18Z,21Z)-Tetracosaheptaenoyl-CoA + H2O (R07935, EC 4.2.1.119). Catalysed by (3R)-3-hydroxyacyl-CoA dehydrogenase / 3a,7a,12a-trihydroxy-5b-cholest-24-enoyl-CoA hydratase / enoyl-CoA hydratase 2: Mfe2 (126865815).
Step 3: (3R,6Z,9Z,12Z,15Z,18Z,21Z)-3-Hydroxytetracosahexaenoyl-CoA => (6Z,9Z,12Z,15Z,18Z,21Z)-3-Oxotetracosahexaenoyl-CoA. (3R,6Z,9Z,12Z,15Z,18Z,21Z)-3-Hydroxytetracosahexaenoyl-CoA + NAD+ <=> (6Z,9Z,12Z,15Z,18Z,21Z)-3-Oxotetracosahexaenoyl-CoA + NADH + H+ (R07936, EC 1.1.1.-). Catalysed by (3R)-3-hydroxyacyl-CoA dehydrogenase / 3a,7a,12a-trihydroxy-5b-cholest-24-enoyl-CoA hydratase / enoyl-CoA hydratase 2: Mfe2.
Step 4: (6Z,9Z,12Z,15Z,18Z,21Z)-3-Oxotetracosahexaenoyl-CoA => (4Z,7Z,10Z,13Z,16Z,19Z)-Docosahexaenoyl-CoA. (4Z,7Z,10Z,13Z,16Z,19Z)-Docosahexaenoyl-CoA + Acetyl-CoA <=> CoA + (6Z,9Z,12Z,15Z,18Z,21Z)-3-Oxotetracosahexaenoyl-CoA (R07937, EC 2.3.1.176). Catalysed by sterol carrier protein 2: ScpX (126869382).
Step 5: New starting compound: (6Z,9Z,12Z,15Z,18Z)-Tetracosapentaenoyl-CoA => (2E,6Z,9Z,12Z,15Z,18Z)-Tetracosahexaenoyl-CoA. (6Z,9Z,12Z,15Z,18Z)-Tetracosapentaenoyl-CoA + Oxygen <=> (2E,6Z,9Z,12Z,15Z,18Z)-Tetracosahexaenoyl-CoA + Hydrogen peroxide (R07950, EC 1.3.3.6). Catalysed by acyl-CoA oxidase: Acox3, ACOX1, 126870045.
Step 6: (2E,6Z,9Z,12Z,15Z,18Z)-Tetracosahexaenoyl-CoA => (3R,6Z,9Z,12Z,15Z,18Z)-3-Hydroxytetracosapentaenoyl-CoA. (3R,6Z,9Z,12Z,15Z,18Z)-3-Hydroxytetracosapentaenoyl-CoA <=> (2E,6Z,9Z,12Z,15Z,18Z)-Tetracosahexaenoyl-CoA + H2O (R07951, EC 4.2.1.119). Catalysed by (3R)-3-hydroxyacyl-CoA dehydrogenase / 3a,7a,12a-trihydroxy-5b-cholest-24-enoyl-CoA hydratase / enoyl-CoA hydratase 2: Mfe2.
Step 7: (3R,6Z,9Z,12Z,15Z,18Z)-3-Hydroxytetracosapentaenoyl-CoA => (6Z,9Z,12Z,15Z,18Z)-3-Oxotetracosapentaenoyl-CoA. (3R,6Z,9Z,12Z,15Z,18Z)-3-Hydroxytetracosapentaenoyl-CoA + NAD+ <=> (6Z,9Z,12Z,15Z,18Z)-3-Oxotetracosapentaenoyl-CoA + NADH + H+ (R07952, EC 1.1.1.-). Catalysed by (3R)-3-hydroxyacyl-CoA dehydrogenase / 3a,7a,12a-trihydroxy-5b-cholest-24-enoyl-CoA hydratase / enoyl-CoA hydratase 2: Mfe2.
Step 8: (6Z,9Z,12Z,15Z,18Z)-3-Oxotetracosapentaenoyl-CoA => (4Z,7Z,10Z,13Z,16Z)-Docosapentaenoyl-CoA. (4Z,7Z,10Z,13Z,16Z)-Docosapentaenoyl-CoA + Acetyl-CoA <=> CoA + (6Z,9Z,12Z,15Z,18Z)-3-Oxotetracosapentaenoyl-CoA (R07953, EC 2.3.1.176). Catalysed by sterol carrier protein 2: ScpX.

## Fatty acid biosynthesis, initiation (module M00082, complete in this genome)
Step 1: Acetyl-CoA => Malonyl-CoA. ATP + Acetyl-CoA + HCO3- <=> ADP + Orthophosphate + Malonyl-CoA (R00742, EC 6.4.1.2). Catalysed by acetyl-CoA carboxylase / biotin carboxylase 1: ACC (126871070).
Step 2: Malonyl-CoA => Malonyl-[acyl-carrier protein]. Malonyl-CoA + Acyl-carrier protein <=> CoA + Malonyl-[acyl-carrier protein] (R01626, EC 2.3.1.39, 2.3.1.85). Catalysed by [acyl-carrier-protein] S-malonyltransferase: beg (126864934); fatty acid synthase, animal type: FASN1, 126873879.
Step 3: From the substrate of step 1: Acetyl-CoA => Acetyl-[acyl-carrier protein]. Acetyl-CoA + Acyl-carrier protein <=> CoA + Acetyl-[acyl-carrier protein] (R01624, EC 2.3.1.85). Catalysed by fatty acid synthase, animal type: FASN1, 126873879.
Step 4: Acetyl-[acyl-carrier protein] + Malonyl-[acyl-carrier protein] => Acetoacetyl-[acp]. Reaction R04355 (FASN1, 126873879, 126864415), as in step 1 of module M00083.

## Further reactions
- Hexadecanoic acid => Palmitoyl-CoA. ATP + Hexadecanoic acid + CoA <=> AMP + Palmitoyl-CoA + Diphosphate (R01280, EC 6.2.1.3). Catalysed by long-chain-fatty-acid---CoA ligase: Acsl (126865880), 126872532; long-chain-fatty-acid---CoA ligase: bgm (126869451).
- Hexadecanoyl-[acp] => Hexadecanoic acid. Hexadecanoyl-[acp] + H2O <=> Acyl-carrier protein + Hexadecanoic acid (R01706, EC 2.3.1.85). Catalysed by fatty acid synthase, animal type: FASN1, 126873879.
- Hexadecanoyl-[acp] => 3-Oxostearoyl-[acp]. Hexadecanoyl-[acp] + Malonyl-[acyl-carrier protein] <=> 3-Oxostearoyl-[acp] + Acyl-carrier protein + CO2 (R07762, EC 2.3.1.179, 2.3.1.199). Catalysed by 3-oxoacyl-[acyl-carrier-protein] synthase II: 126864415; elongation of very long chain fatty acids protein 6: 126866301, 126866501, 126874201, 126874204, 126874207, Baldspot (126874254), 126874327, 126874328, 126876579, 126876606, 126877023, 126877150.
- Palmitoyl-CoA => Hexadecanoic acid. Palmitoyl-CoA + H2O <=> CoA + Hexadecanoic acid (R01274, EC 3.1.2.22). Catalysed by palmitoyl-protein thioesterase: Ppt1 (126863709), Ppt2 (126872567).
- Palmitoyl-CoA => 3-Oxostearoyl-CoA. Malonyl-CoA + Palmitoyl-CoA <=> 3-Oxostearoyl-CoA + CoA + CO2 (R07758, EC 2.3.1.199). Catalysed by elongation of very long chain fatty acids protein 6: 126866301, 126866501, 126874201, 126874204, 126874207, Baldspot, 126874327, 126874328, 126876579, 126876606, 126877023, 126877150.
- 3-Oxostearoyl-CoA => 3-Hydroxyoctadecanoyl-CoA. 3-Oxostearoyl-CoA + NADPH + H+ <=> 3-Hydroxyoctadecanoyl-CoA + NADP+ (R07759, EC 1.1.1.330). Catalysed by 17beta-estradiol 17-dehydrogenase / very-long-chain 3-oxoacyl-CoA reductase: 126867571, 126873371.
- 3-Hydroxyoctadecanoyl-CoA => (2E)-Octadecenoyl-CoA. 3-Hydroxyoctadecanoyl-CoA <=> (2E)-Octadecenoyl-CoA + H2O (R07760, EC 4.2.1.134). Catalysed by very-long-chain (3R)-3-hydroxyacyl-CoA dehydratase: Hacd1 (126867071), Hacd2 (126870342).
- (2E)-Octadecenoyl-CoA => Stearoyl-CoA. (2E)-Octadecenoyl-CoA + NADPH + H+ <=> Stearoyl-CoA + NADP+ (R07761, EC 1.3.1.93). Catalysed by very-long-chain enoyl-CoA reductase: Sc2 (126872107).
- Links Stearoyl-CoA and Oleoyl-CoA. Stearoyl-CoA + 2 Ferrocytochrome b5 + Oxygen + 2 H+ <=> Oleoyl-CoA + 2 Ferricytochrome b5 + 2 H2O (R02222, EC 1.14.19.1). Catalysed by stearoyl-CoA desaturase (Delta-9 desaturase): 126867424, 126867756, 126867757, 126867758, 126871374.
- L-Palmitoylcarnitine => Palmitoyl-CoA. Palmitoyl-CoA + L-Carnitine <=> CoA + L-Palmitoylcarnitine (R01923, EC 2.3.1.21). Catalysed by carnitine O-palmitoyltransferase 1, liver isoform: whd (126868641); carnitine O-palmitoyltransferase 2: CPT2 (126869580).

## Other genes on the map
- 126874030: elongation of very long chain fatty acids protein 4-like [K10249; EC 2.3.1.199]
- 126871030: elongation of very long chain fatty acids protein AAEL008004-like isoform X1 [K10250; EC 2.3.1.199]
- 126871031: elongation of very long chain fatty acids protein AAEL008004 isoform X1 [K10250; EC 2.3.1.199]
- sit (126871170): elongation of very long chain fatty acids protein AAEL008004-like [K10250; EC 2.3.1.199]
- 126871172: elongation of very long chain fatty acids protein-like isoform X1 [K10250; EC 2.3.1.199]
- 126871489: elongation of very long chain fatty acids protein AAEL008004-like [K10250; EC 2.3.1.199]
- 126871809: elongation of very long chain fatty acids protein 1-like [K10250; EC 2.3.1.199]
- 126865256: estradiol 17-beta-dehydrogenase 8 isoform X1 [K13370; EC 1.1.1.62, 1.1.1.239]

## Modules complete in this genome
- beta-Oxidation, acyl-CoA synthesis (M00086)
- Fatty acid elongation in endoplasmic reticulum (M00415)
- Fatty acid biosynthesis, initiation (M00082)
- Fatty acid biosynthesis, elongation (M00083)
- Fatty acid elongation in mitochondria (M00085)
- beta-Oxidation (M00087)
- beta-Oxidation, peroxisome, VLCFA (M00861)
